Model Exported from COBRA Toolbox (hongzhonglu/yeast_GEM_multi_omics_analysis): Methylglyoxal metabolism
Organism: Saccharomyces cerevisiae S288C
6 reactions and 6 genes.

reaction | equation | compartment | EC | gene rule | PMID
r_4175: Putative aryl-alcohol dehydrogenase AAD3 (EC 1.1.1.-) | NAD + 3-chlorobenzyl alcohol ⇌ H+ + NADH + 3-chlorobenzaldehyde | cytoplasm | - | AAD3 or AAD4 or AAD10 or AAD14 or AAD15 or YPL088W | -
r_4176: Putative aryl-alcohol dehydrogenase AAD3 (EC 1.1.1.-) | NAD + 3-hydroxybenzyl alcohol ⇌ H+ + NADH + 3-hydroxybenzaldehyde | cytoplasm | - | AAD3 or AAD4 or AAD10 or AAD14 or AAD15 or YPL088W | -
r_4177: Putative aryl-alcohol dehydrogenase AAD3 (EC 1.1.1.-) | NAD + 3-methylbenzyl alcohol ⇌ H+ + NADH + 3-methylbenzaldehyde | cytoplasm | - | AAD3 or AAD4 or AAD10 or AAD14 or AAD15 or YPL088W | -
r_4178: Putative aryl-alcohol dehydrogenase AAD3 (EC 1.1.1.-) | NAD + 4-isopropylbenzyl alcohol ⇌ H+ + NADH + p-cumic aldehyde | cytoplasm | - | AAD3 or AAD4 or AAD10 or AAD14 or AAD15 or YPL088W | -
r_4179: Putative aryl-alcohol dehydrogenase AAD3 (EC 1.1.1.-) | NAD + 4-methylbenzyl alcohol ⇌ H+ + NADH + 4-methylbenzaldehyde | cytoplasm | - | AAD3 or AAD4 or AAD10 or AAD14 or AAD15 or YPL088W | -
r_4180: Benzyl alcohol:NAD+ oxidoreductase | NAD + benzyl alcohol ⇌ H+ + NADH + benzaldehyde | cytoplasm | - | AAD3 or AAD4 or AAD10 or AAD14 or AAD15 or YPL088W | -

Genes: AAD3, AAD4, AAD10, AAD14, AAD15, YPL088W